Lactobacillus plantarum strain RI-514 (Tjmoutinho/Lactobacillus): D-Glutamine and D-glutamate metabolism
Organism: Lactiplantibacillus plantarum
3 reactions and 3 genes.
The model file names no subsystems; reactions are grouped by the subsystem or pathway that their identifiers have in BiGG, VMH, KEGG or MetaCyc, so a group may be only a fragment of its pathway.

- L-Glutamate <-> D-Glutamate in the cytosol. glutamate racemase (EC 5.1.1.3), encoded by 1590_._383_._peg_._2034 or 1590_._383_._peg_._1070.
- ATP + D-Glutamate + UDP-N-acetylmuramoyl-L-alanine -> ADP + Phosphate + H+ + UDP-N-acetylmuramoyl-L-alanyl-D-glutamate in the cytosol. UDP-N-acetylmuramoyl-L-alanine:D-glutamate ligase(ADP-forming) (EC 6.3.2.9), encoded by 1590_._383_._peg_._1060.
- ATP + L-Alanine + UDP-MurNAc -> ADP + Phosphate + H+ + UDP-N-acetylmuramoyl-L-alanine in the cytosol. UDP-N-acetylmuramate:L-alanine ligase (ADP-forming) (EC 6.3.2.8), no gene assigned.

Genes: 1590_._383_._peg_._1060, 1590_._383_._peg_._2034, 1590_._383_._peg_._1070